iJL208 with inactive CHTNDAe (jclachance/iJL208): genome-scale metabolic model of an organism or community that the file does not name
File iJL209_2019_07_16_15:07:04.json in the GitHub repository jclachance/iJL208.

The model has 368 reactions, 350 metabolites and 202 genes. Metabolites by compartment: cytosol 265, extracellular space 85.

Subsystems (reactions, genes):
- Extracellular exchange: 82, 0
- Transport: 64, 43
- Nucleotide Salvage Pathway: 62, 31
- tRNA Charging: 22, 26
- Membrane Lipid Metabolism: 17, 13
- Amino acid salvage: 17, 7
- Cofactor and Prosthetic Group Biosynthesis: 16, 14
- Inorganic Ion Transport and Metabolism: 14, 11
- Glycolysis/Gluconeogenesis: 12, 15
- Reactions with no subsystem: 12, 2
- Alternate Carbon Metabolism: 11, 13
- Cell Enveloppe Biosynthesis: 10, 4
- Glycerophospholipid Metabolism: 5, 4
- Folate Metabolism: 5, 3
- Pentose Phosphate Pathway: 5, 5
- Pyruvate Metabolism: 3, 3
- Intracellular demand: 3, 0
- Oxydoreduction balance: 3, 2
- Exchange and demand reactions: 2, 0
- Biomass and maintenance functions: 1, 0
- Energy Metabolism: 1, 8
- Sulfur Metabolism: 1, 1

Biomass reaction Biomass objective function: 0.501149 L-Alanyl-tRNA(Ala) + 0.10969 L-Arginyl-tRNA(Arg) + 0.237151 L-Asparaginyl-tRNA(Asn) + 0.215942 L-Aspartyl-tRNA(Asp) + 0.264309 ATP + 0.100758 CTP + 0.0225456 L-Cysteinyl-tRNA(Cys) + 0.0181164 dATP + 0.00726675 dCTP + 0.00638056 dGTP + 0.018655 dTTP + 0.286069 L-Glutamyl-tRNA(Glu) + 0.524201 Glycyl-tRNA(Gly) + 0.116568 GTP + 0.0462917 L-Histidyl-tRNA(His) + 0.349182 L-Isoleucyl-tRNA(Ile) + 0.33252 L-Leucyl-tRNA(Leu) + 0.373455 L-Lysine-tRNA (Lys) + 0.0884883 L-Methionyl-tRNA (Met) + 0.11983 L-Phenylalanyl-tRNA(Phe) + 0.137718 L-Prolyl-tRNA(Pro) + 0.303266 L-Seryl-tRNA(Ser) + 0.266496 L-Threonyl-tRNA(Thr) + 0.0167442 L-Tryptophanyl-tRNA(Trp) + 0.0821225 L-Tyrosyl-tRNA(Tyr) + 0.211314 UTP + 0.331687 L-Valyl-tRNA(Val) => 0.692949 Diphosphate + 0.501149 tRNA(Ala) + 0.10969 tRNA(Arg) + 0.237151 tRNA(Asn) + 0.215942 tRNA(Asp) + 0.0225456 tRNA(Cys) + 0.286069 tRNA (Glu) + 0.524201 tRNA(Gly) + 0.0462917 tRNA(His) + 0.349182 tRNA(Ile) + 0.33252 tRNA(Leu) + 0.373455 tRNA(Lys) + 0.0884883 tRNA(Met) + 0.11983 tRNA(Phe) + 0.137718 tRNA(Pro) + 0.303266 tRNA(Ser) + 0.266496 tRNA(Thr) + 0.0167442 tRNA(Trp) + 0.0821225 tRNA(Tyr) + 0.331687 tRNA(Val)

Biomass reaction Biomass objective function: 0.501149 L-Alanyl-tRNA(Ala) + 0.10969 L-Arginyl-tRNA(Arg) + 0.237151 L-Asparaginyl-tRNA(Asn) + 0.215942 L-Aspartyl-tRNA(Asp) + 5.26431 ATP + 0.022683 Calcium + 0.0256421 Chloride + 0.0154258 Co2+ + 0.100758 CTP + 0.0225456 L-Cysteinyl-tRNA(Cys) + 0.0181164 dATP + 0.00726675 dCTP + 0.00638056 dGTP + 0.018655 dTTP + 0.286069 L-Glutamyl-tRNA(Glu) + 0.524201 Glycyl-tRNA(Gly) + 0.116568 GTP + 5 H2O + 0.0462917 L-Histidyl-tRNA(His) + 0.349182 L-Isoleucyl-tRNA(Ile) + 0.0232514 potassium + 0.33252 L-Leucyl-tRNA(Leu) + 0.373455 L-Lysine-tRNA (Lys) + 0.0884883 L-Methionyl-tRNA (Met) + 0.0374035 magnesium + 0.0165476 Mn2+ + 0.00568403 Molybdate + 0.0395433 Sodium + 0.01 Nicotinamide adenine dinucleotide + 0.01 Nicotinamide adenine dinucleotide - reduced + 0.01 Nicotinamide adenine dinucleotide phosphate + 0.01 Nicotinamide adenine dinucleotide phosphate - reduced + 0.0503974 Ammonium + 0.0154888 Nickel + 0.11983 L-Phenylalanyl-tRNA(Phe) + 0.137718 L-Prolyl-tRNA(Pro) + 0.303266 L-Seryl-tRNA(Ser) + 0.266496 L-Threonyl-tRNA(Thr) + 0.0167442 L-Tryptophanyl-tRNA(Trp) + 0.0821225 L-Tyrosyl-tRNA(Tyr) + 0.211314 UTP + 0.331687 L-Valyl-tRNA(Val) + 0.0138986 Zinc => 5 ADP + 5 H+ + 5 Phosphate + 0.0504187 Diphosphate + 0.501149 tRNA(Ala) + 0.10969 tRNA(Arg) + 0.237151 tRNA(Asn) + 0.215942 tRNA(Asp) + 0.0225456 tRNA(Cys) + 0.286069 tRNA (Glu) + 0.524201 tRNA(Gly) + 0.0462917 tRNA(His) + 0.349182 tRNA(Ile) + 0.33252 tRNA(Leu) + 0.373455 tRNA(Lys) + 0.0884883 tRNA(Met) + 0.11983 tRNA(Phe) + 0.137718 tRNA(Pro) + 0.303266 tRNA(Ser) + 0.266496 tRNA(Thr) + 0.0167442 tRNA(Trp) + 0.0821225 tRNA(Tyr) + 0.331687 tRNA(Val)